# Nitrotoluene degradation - Enterobacter sp. DSM 30060
KEGG pathway ens00633
Organism: Enterobacter sp. DSM 30060 (Prokaryotes > Bacteria > Enterobacteria > Enterobacter)
Genes are placed on KEGG's reference pathway by orthology. The organism may not use every step.
Class: Metabolism > Xenobiotics biodegradation and metabolism

Reactions
* Trinitrotoluene => 4-Hydroxylamino-2,6-dinitrotoluene. Trinitrotoluene + 2 NADPH + 2 H+ <=> 4-Hydroxylamino-2,6-dinitrotoluene + 2 NADP+ + H2O (R08014, EC 1.-.-.-). Catalysed by nitroreductase: nfsA (HWQ15_15560); nitroreductase / dihydropteridine reductase: nfsB (HWQ15_14015); N-ethylmaleimide reductase: HWQ15_17830.
* Trinitrotoluene => 4-Hydroxylamino-2,6-dinitrotoluene. Trinitrotoluene + 2 NADH + 2 H+ <=> 4-Hydroxylamino-2,6-dinitrotoluene + 2 NAD+ + H2O (R08017, EC 1.-.-.-). Catalysed by nitroreductase: nfsA; nitroreductase / dihydropteridine reductase: nfsB; N-ethylmaleimide reductase: HWQ15_17830.
* Trinitrotoluene => 2-Hydroxylamino-4,6-dinitrotoluene. Trinitrotoluene + 2 NADH + 2 H+ <=> 2-Hydroxylamino-4,6-dinitrotoluene + 2 NAD+ + H2O (R08042, EC 1.-.-.-). Catalysed by nitroreductase: nfsA; nitroreductase / dihydropteridine reductase: nfsB; N-ethylmaleimide reductase: HWQ15_17830.
